AGORA 1.03 Ruminococcus obeum A2-162: Vitamin B6 metabolism
Organism: Ruminococcus obeum A2-162
8 reactions and 5 genes.

reaction | equation | compartment | EC | gene rule | PMID
E4PD: Erythrose 4-phosphate dehydrogenase | D-Erythrose 4-phosphate + H2O + NAD+ <=> 4-Phospho-D-erythronate + 2 H+ + NADH | cytosol | 1.2.1.72 | 657314.3.peg.475 | -
OHPBAT: O-Phospho-4-hydroxy-L-threonine:2-oxoglutarate aminotransferase | L-glutamate(1-) + 2-Oxo-3-hydroxy-4-phosphobutanoate <=> 2-Oxoglutarate + O-Phospho-4-hydroxy-L-threonine | cytosol | 2.6.1.52 | 657314.3.peg.2211 | -
4HTHRS: 4-Hydroxy-L-threonine synthase | H2O + O-Phospho-4-hydroxy-L-threonine => 4-Hydroxy-L-threonine + phosphate | cytosol | 4.2.3, 4.2.3.1 | 657314.3.peg.2767 | -
PHTHRDH: NAD-dependent threonine 4-phosphate dehydrogenase | NAD+ + O-Phospho-4-hydroxy-L-threonine <=> 2-Amino-3-oxo-4-phosphonooxybutyrate + H+ + NADH | cytosol | - | 657314.3.peg.1866 | -
AMOPBHL: 4-hydroxythreonine-4-phosphate dehydrogenase | 2-Amino-3-oxo-4-phosphonooxybutyrate + H+ => 3-Amino-2-oxopropyl phosphate + CO2 | cytosol | - | - | -
PYDAMK: Pyridoxamine Kinase | ATP + Pyridoxamine => ADP + H+ + Pyridoxamine 5-phosphate | cytosol | 2.7.1.35 | 657314.3.peg.2262 | -
PYDXK: Pyridoxal Kinase | ATP + Pyridoxal => ADP + H+ + Pyridoxal 5-phosphate | cytosol | 2.7.1.35 | 657314.3.peg.2262 | -
PYDXNK: Pyridoxine Kinase | ATP + Pyridoxine => ADP + H+ + Pyridoxine 5-phosphate | cytosol | 2.7.1.35 | 657314.3.peg.2262 | -